Fatty acid activation in an organism or community that the file does not name
Subsystem of 12842 (SBRG/Pseudomonas_putida_GEMs), a genome-scale metabolic model of an organism or community that the file does not name. It holds 7 reactions and 2 genes.
The model file names no subsystems; reactions are grouped by the subsystem or pathway that their identifiers have in BiGG, VMH, KEGG or MetaCyc, so a group may be only a fragment of its pathway.

reaction | equation | compartment | EC | gene rule | PMID
FACOAL160: C160 fatty acid activation | ATP + Coenzyme A + Hexadecanoate (n-C16:0) → AMP + Palmitoyl-CoA (n-C16:0CoA) + Diphosphate | cytosol | 6.2.1.3 | PP_4549 or PP_4550 | -
FACOAL161: fatty acid CoA ligase hexadecenoate | ATP + Coenzyme A + Hexadecenoate (n-C16:1) → AMP + Hexadecenoyl-CoA (n-C16:1CoA) + Diphosphate | cytosol | 6.2.1.3 | PP_4549 or PP_4550 | -
FACOAL180: C180 fatty acid activation | ATP + Coenzyme A + Octadecanoate (n-C18:0) → AMP + Diphosphate + Stearoyl-CoA (n-C18:0CoA) | cytosol | 6.2.1.3 | PP_4549 or PP_4550 | -
FACOAL1812: fatty acid CoA ligase | ATP + Coenzyme A + Vaccenic acid → AMP + Diphosphate + Vaccenyl coenzyme A | cytosol | 6.2.1.3 | PP_4549 or PP_4550 | -
FACOAL181: C181 fatty acid activation | ATP + Coenzyme A + Octadecenoate (n-C18:1) → AMP + Octadecenoyl-CoA (n-C18:1CoA) + Diphosphate | cytosol | 6.2.1.3 | PP_4549 or PP_4550 | -
FACOAL1821: fatty acid CoA ligase | ATP + Coenzyme A + Linoleic acid (all cis C18:2) n-6 → AMP + Linoleic coenzyme A + Diphosphate | cytosol | 6.2.1.3 | PP_4549 or PP_4550 | -
FACOAL80: fatty acid CoA ligase octanoate | ATP + Coenzyme A + Octanoate (n-C8:0) → AMP + Octanoyl-CoA (n-C8:0CoA) + Diphosphate | cytosol | 6.2.1.2 | PP_4549 or PP_4550 | -